Transport, Outer Membrane in Helicobacter pullorum MIT 98 5489
Subsystem of EMBL GEMs Helicobacter pullorum MIT 98 5489, a genome-scale metabolic model of Helicobacter pullorum MIT 98 5489. It holds 10 reactions and 10 genes.
The model file names no subsystems; reactions are grouped by the subsystem or pathway that their identifiers have in BiGG, VMH, KEGG or MetaCyc, so a group may be only a fragment of its pathway.

reaction | equation | compartment | EC | gene rule | PMID
DDCAtexi: Fatty acid (dodecanoate) transport via facilitated irreversible diffusion (extracellular to periplasm) | Dodecanoate (n-C12:0) [extracellular space] -> Dodecanoate (n-C12:0) [periplasm] | several | - | - | -
FEENTERtonex: Fe-enterobactin transport via ton system (extracellular) | Fe-enterobactin [extracellular space] + H+ [periplasm] -> H+ [cytosol] + Fe-enterobactin [periplasm] | several | - | WP_005021384.1 and WP_040499518.1 and WP_040499582.1 and WP_077246913.1 | -
GUAtex: Guanine transport via diffusion (extracellular to periplasm) | Guanine [extracellular space] <-> Guanine [periplasm] | several | - | EL247_RS04785 [WP_005021027_1] or EL247_RS01040 [WP_005021991_1] | -
PHEMEtiex: Protoheme transport irreversible out via diffusion (periplasm to extracellular) | Protoheme [periplasm] -> Protoheme [extracellular space] | several | - | - | -
SALCHS4FEtonex: Salmochelin S4 Fe III transport via ton system extracellular | H+ [periplasm] + Salmochelin-S4-Fe-III [extracellular space] -> H+ [cytosol] + Salmochelin-S4-Fe-III [periplasm] | several | - | WP_005021961.1 and WP_040499518.1 and WP_040499582.1 and WP_077246913.1 | -
TOLtex: Toluene  outer membrane porin transport | Toluene [extracellular space] <-> Toluene [periplasm] | several | - | EL247_RS04785 [WP_005021027_1] or EL247_RS01040 [WP_005021991_1] | -
NOVBCNtex: Novobiocin transport via diffusion (extracellular to periplasm) | Novobiocin [extracellular space] <-> Novobiocin [periplasm] | several | - | none (spontaneous) | -
NOVBCNtpp: Novobiocin transport via TolC system | H+ [periplasm] + Novobiocin [periplasm] -> H+ [cytosol] + Novobiocin [extracellular space] | several | - | EL247_RS07195 [WP_005021291_1] and WP_005022901.1 and WP_040499818.1 | -
RFAMPtex: Rifampin transport via diffusion (extracellular to periplasm) | Rifampin [extracellular space] <-> Rifampin [periplasm] | several | - | none (spontaneous) | -
RFAMPtpp: Rifampin transport via TolC system | H+ [periplasm] + Rifampin [periplasm] -> H+ [cytosol] + Rifampin [extracellular space] | several | - | EL247_RS07195 [WP_005021291_1] and WP_005022901.1 and WP_040499818.1 | -

Genes: WP_005021384.1, WP_040499518.1, WP_040499582.1, WP_077246913.1, EL247_RS04785, EL247_RS01040, EL247_RS07195, WP_005022901.1, WP_040499818.1, WP_005021961.1